One subsystem of AGORA2 Escherichia coli P0299917 7, a genome-scale metabolic model of Escherichia coli P0299917 7, version 2.01: 4 reactions and 3 genes.

- Dimethylallyl diphosphate + Isopentenyl diphosphate → Geranyl diphosphate + Diphosphate in the cytosol. Dimethylallyltranstransferase (EC 2.5.1.1), encoded by unknown gene and ECP02999177_RS02335 and unknown gene and ECP02999177_RS17875.
- Geranyl diphosphate + Isopentenyl diphosphate → Farnesyl diphosphate + Diphosphate in the cytosol. Geranyltranstransferase (EC 2.5.1.10), encoded by unknown gene and ECP02999177_RS17875 and unknown gene and ECP02999177_RS02335.
- Farnesyl diphosphate + Isopentenyl diphosphate → 2-trans,6-trans,10-trans-geranylgeranyl diphosphate(3-) + Diphosphate in the cytosol. Farnesyltranstransferase (EC 2.5.1.29), encoded by ECP02999177_RS17875.
- Farnesyl diphosphate + Isopentenyl diphosphate → Diphosphate + trans,trans,cis-Geranylgeranyl diphosphate in the cytosol. Farnesyltranstransferase (Trans, Trans, Cis-Geranylgeranyl Diphosphate-Generating) (EC 2.5.1.-), encoded by ECP02999177_RS00855.

Subsystem: Cholesterol metabolism